Pyridoxin (Vitamin B6) Biosynthesis in Shewanella amazonensis SB2B
Subsystem of Shewanella_amazonensis_SB2B_SEED_model (yw595/SEED), a genome-scale metabolic model of Shewanella amazonensis SB2B. It holds 7 reactions and 8 genes.

1. D-erythrose 4-phosphate:NAD+ oxidoreductase, EC 1.2.1.72
   H2O + NAD + D-Erythrose4-phosphate <-> NADH + 2 H+ + 4-Phosphoerythronate  (cytosol)
   Genes: (peg.1869) or (peg.2843) or (peg.513)

2. 4-phospho-D-erythronate:NAD+ 2-oxidoreductase, EC 1.1.1.290
   NAD + 4-Phosphoerythronate <-> NADH + H+ + 2-Oxo-3-hydroxy-4-phosphobutanoate  (cytosol)
   Genes: peg.2229

3. O-Phospho-4-hydroxy-L-threonine:2-oxoglutarate aminotransferase, EC 2.6.1.52
   2-Oxoglutarate + 4-(Phosphonooxy)-threonine <-> L-Glutamate + 2-Oxo-3-hydroxy-4-phosphobutanoate  (cytosol)
   Genes: peg.1791

4. pyridoxine 5'-phosphate synthase, EC 2.6.99.2
   1-deoxy-D-xylulose5-phosphate + 3-Amino-2-oxopropyl phosphate -> 2 H2O + Phosphate + 2 H+ + Pyridoxine phosphate  (cytosol)
   Genes: peg.920

5. Pyridoxine 5-phosphate:oxygen oxidoreductase (deaminating), EC 1.4.3.5
   O2 + Pyridoxine phosphate -> Pyridoxal phosphate + H2O2  (cytosol)
   Genes: peg.2029

6. Pyridoxamine-5'-phosphate:oxygen oxidoreductase (deaminating), EC 1.4.3.5
   H2O + O2 + Pyridoxamine phosphate -> NH3 + Pyridoxal phosphate + H2O2  (cytosol)
   Genes: peg.2029

7. NAD-dependent threonine 4-phosphate dehydrogenase, EC 1.1.1.262
   NAD + 4-(Phosphonooxy)-threonine <-> NADH + H+ + 2-Amino-3-oxo-4-phosphonooxybutyrate  (cytosol)
   Genes: peg.2904

Genes: peg.1869, peg.2843, peg.513, peg.2029, peg.1791, peg.920, peg.2904, peg.2229